Transport, extracellular in Eisenbergiella tayi NML 110608
Subsystem of EMBL GEMs Eisenbergiella tayi NML 110608, a genome-scale metabolic model of Eisenbergiella tayi NML 110608. It holds 29 reactions and 21 genes.
The model file names no subsystems; reactions are grouped by the subsystem or pathway that their identifiers have in BiGG, VMH, KEGG or MetaCyc, so a group may be only a fragment of its pathway.

- Acetaldehyde [extracellular space] ⇌ Acetaldehyde [cytosol]. Acetaldehyde reversible transport, spontaneous (no gene).
- L-Alanine [extracellular space] + H+ [extracellular space] ⇌ L-Alanine [cytosol] + H+ [cytosol]. L alanine reversible transport via proton symport, encoded by WP_044969705.1 or WP_069153203.1.
- L-Alanine [extracellular space] + Sodium [extracellular space] → L-Alanine [cytosol] + Sodium [cytosol]. Alanine-Sodium symporter, encoded by WP_069153203.1.
- D Arabinose [extracellular space] ⇌ D Arabinose [cytosol]. D arabinose reversible transport, no gene assigned.
- 1,5-Diaminopentane [cytosol] + H+ [extracellular space] + L-Lysine [extracellular space] → H+ [cytosol] + L-Lysine [cytosol] + 1,5-Diaminopentane [extracellular space]. Lysine/Cadaverine antiporter, no gene assigned.
- CO2 [extracellular space] ⇌ CO2 [cytosol]. CO2 transporter via diffusion, spontaneous (no gene).
- ATP [cytosol] + H2O [cytosol] + Deoxyribose [extracellular space] → ADP [cytosol] + H+ [cytosol] + Phosphate [cytosol] + Deoxyribose [cytosol]. Deoxyribose transport via ABC system, no gene assigned.
- Ethanolamine [extracellular space] ⇌ Ethanolamine [cytosol]. Ethanolamine transport via diffusion  extracellular, no gene assigned.
- L-Fucose [extracellular space] + H+ [extracellular space] ⇌ L-Fucose [cytosol] + H+ [cytosol]. L-fucose transport via proton symport, no gene assigned.
- Glycolate [extracellular space] + H+ [extracellular space] ⇌ Glycolate [cytosol] + H+ [cytosol]. Glycolate transport via proton symport, reversible, no gene assigned.
- Glycine [extracellular space] + H+ [extracellular space] ⇌ Glycine [cytosol] + H+ [cytosol]. Glycine reversible transport via proton symport, encoded by WP_069153203.1.
- Guanine [extracellular space] + H+ [extracellular space] → Guanine [cytosol] + H+ [cytosol]. Guanine reversible transport via proton symport, encoded by BLA28_RS16680.
- H2O [extracellular space] ⇌ H2O [cytosol]. H2O transport via diffusion, spontaneous (no gene).
- Hydrogen sulfide [extracellular space] ⇌ Hydrogen sulfide [cytosol]. H2St, spontaneous (no gene).
- H+ [extracellular space] + Hypoxanthine [extracellular space] → H+ [cytosol] + Hypoxanthine [cytosol]. Hypoxanthine reversible transport via proton symport, encoded by BLA28_RS16680.
- H+ [extracellular space] + Potassium [extracellular space] → H+ [cytosol] + Potassium [cytosol]. Potassium reversible transport  via proton symport, encoded by BLA28_RS18720 or BLA28_RS28690 or (BLA28_RS05045 and WP_069151077.1).
- ATP [cytosol] + H2O [cytosol] + Maltotetraose [extracellular space] → ADP [cytosol] + H+ [cytosol] + Maltotetraose [cytosol] + Phosphate [cytosol]. Maltotetraose transport via ABC system (EC 3.6.3), encoded by WP_009254905.1 and WP_069151239.1 and WP_069151240.1.
- Sodium [cytosol] + H+ [extracellular space] → H+ [cytosol] + Sodium [extracellular space]. Sodium proton antiporter  HNA is 11, encoded by nhaC or BLA28_RS07955 or BLA28_RS07970 or WP_069153445.1 or WP_069154852.1 or mbhE.
- Ammonium [extracellular space] ⇌ Ammonium [cytosol]. Ammonia reversible transport, encoded by WP_081331092.1 (can also be spontaneous).
- NMN [extracellular space] → NMN [cytosol]. NMN permease, encoded by WP_069154237.1.
- Nitric oxide [extracellular space] ⇌ Nitric oxide [cytosol]. NO transport (diffusion), no gene assigned.
- O2 [extracellular space] ⇌ O2 [cytosol]. O2 transport  diffusion, spontaneous (no gene).
- H+ [extracellular space] + Phosphate [extracellular space] ⇌ H+ [cytosol] + Phosphate [cytosol]. Phosphate reversible transport via symport, encoded by BLA28_RS00100.
- Sodium [extracellular space] + (R)-Pantothenate [extracellular space] ⇌ Sodium [cytosol] + (R)-Pantothenate [cytosol]. Pantothenate sodium symporter, encoded by BLA28_RS15885.
- H+ [extracellular space] + L-Proline [extracellular space] ⇌ H+ [cytosol] + L-Proline [cytosol]. L proline reversible transport via proton symport, encoded by BLA28_RS15885.
- Ornithine [cytosol] + Putrescine [extracellular space] ⇌ Putrescine [cytosol] + Ornithine [extracellular space]. Putrescine/ornithine antiporter, no gene assigned.
- Spermidine [cytosol] + H+ [extracellular space] → H+ [cytosol] + Spermidine [extracellular space]. Spermidine transport out via proton antiport, no gene assigned.
- Uracil [extracellular space] ⇌ Uracil [cytosol]. Uracil transport via facilated diffusion, encoded by BLA28_RS00760.
- Xanthine [extracellular space] ⇌ Xanthine [cytosol]. Xanthine reversible transport, no gene assigned.